One subsystem of blankName (saracardoso/Metabolic_Models), a genome-scale metabolic model of Homo sapiens: 33 reactions and 47 genes.

1. MAR01568, EC 1.2.1.4, 1.2.1.5
   acetaldehyde + H2O + NAD+ → acetate + 2 H+ + NADH  (cytosol)
   Genes: ALDH3B1 or ALDH3A1 or ALDH3B2 or ALDH1A3
   Evidence: PMID 11790142, 2060039, 2549038, 4387261, 8155713, 8328987 Closed in the default model.

2. MAR04087, EC 1.1.1.38, 1.1.1.39
   malate + NAD+ → CO2 + NADH + pyruvate  (mitochondria)
   Genes: ME2 or ME3
   Evidence: PMID 15989682, 16171388, 4407365, 4778267, 7757881, 8106447 Closed in the default model.

3. MAR04143, EC 6.4.1.1
   ATP + HCO3- + pyruvate → ADP + H+ + OAA + Pi  (mitochondria)
   Genes: PC
   Evidence: PMID 12437512, 7918683

4. MAR04103, EC 4.1.1.32
   GTP + OAA → CO2 + GDP + PEP  (mitochondria)
   Genes: PCK2
   Evidence: PMID 11851336, 14505680, 728402, 8325643, 8645161

5. MAR04280, EC 1.1.1.27
   H+ + NADH + pyruvate → L-lactate + NAD+  (mitochondria)
   Genes: LDHB or LDHA or UEVLD or LDHC or LDHAL6A or LDHAL6B
   Evidence: PMID 12042361, 17045662, 7449128, 9927705, 18253497 Closed in the default model.

6. MAR04089, EC 1.1.1.38, 1.1.1.40
   malate + NADP+ → CO2 + NADPH + pyruvate  (cytosol)
   Genes: RWDD2A or ME1
   Evidence: PMID 15989682, 16171388, 1935931, 4407365, 4778267, 7757881, 8106447 Closed in the default model.

7. MAR08512, EC 1.1.2.4
   D-lactate + NAD+ ⇌ H+ + NADH + pyruvate  (cytosol)
   Genes: LDHD

8. MAR04091, EC 1.1.1.38, 1.1.1.40
   malate + NADP+ → CO2 + NADPH + pyruvate  (mitochondria)
   Genes: ME2 or ME3
   Evidence: PMID 15989682, 16171388, 1935931, 4407365, 4778267, 7757881, 8106447 Closed in the default model.

9. MAR04093, EC 3.1.2.1
   acetyl-CoA + H2O → acetate + CoA + H+  (cytosol)
   Genes: ACOT12
   Evidence: PMID 11322891, 12545200, 16951743, 34392, 6151837, 7696329 Closed in the default model.

10. MAR04095, EC 3.1.2.1
   acetyl-CoA + H2O → acetate + CoA + H+  (mitochondria)
   Genes: ACOT12
   Evidence: PMID 11322891, 12545200, 16951743, 34392, 6151837, 7696329 Closed in the default model.

11. MAR04101, EC 4.1.1.32
   GTP + OAA → CO2 + GDP + PEP  (cytosol)
   Genes: PCK1
   Evidence: PMID 11851336, 14505680, 728402, 8325643, 8645161 Closed in the default model.

12. MAR04193, EC 2.7.1.40
   CDP + H+ + PEP → CTP + pyruvate  (cytosol)
   Genes: PKM or PKLR
   Evidence: PMID 1009117, 7154942

13. MAR08498
   acetone + H+ + NADPH + O2 → H2O + hydroxyacetone + NADP+  (cytosol)
   Genes: CYP2E1

14. MAR08499
   H+ + hydroxyacetone + NADPH + O2 → 2 H2O + methylglyoxal + NADP+  (cytosol)
   Genes: CYP2E1

15. MAR03853, EC 4.4.1.5
   GSH + methylglyoxal → (R)-S-lactoylglutathione  (cytosol)
   Genes: GLO1 or GLOD4

16. MAR03857, EC 3.1.2.6
   (R)-S-lactoylglutathione + H2O → D-lactate + GSH + H+  (cytosol)
   Genes: HAGH or HAGHL

17. MAR03859, EC 1.1.2.4
   D-lactate [cytosol] + 2 ferricytochrome C [mitochondria] → 2 ferrocytochrome C [mitochondria] + 2 H+ [cytosol] + pyruvate [cytosol]
   Genes: LDHD or CYB5D1 Closed in the default model.

18. MAR08502, EC 1.1.1.1
   (R)-S-lactoylglutathione + H+ + NADH → D-lactaldehyde + GSH + NAD+  (cytosol)
   Genes: ADHFE1 or ADH6 or ADH1A or ADH7 or ADH1B or ADH5 or ADH4 or ADH1C Closed in the default model.

19. MAR08504, EC 1.2.1.3
   D-lactaldehyde + H2O + NAD+ → D-lactate + 2 H+ + NADH  (cytosol)
   Genes: ALDH3A2 or ALDH2 or ALDH1B1 or ALDH9A1 or ALDH7A1

20. MAR08509, EC 1.1.1.21, 1.1.1.2
   D-lactaldehyde + H+ + NADPH → NADP+ + propane-1,2-diol  (cytosol)
   Genes: AKR7A2 or AKR1B1 or AKR1A1

21. MAR08507
   NAD+ + propane-1,2-diol → D-lactaldehyde + H+ + NADH  (cytosol)
   Genes: ADHFE1 or ADH6 or PTGR3 or ADH1A or ADH7 or ADH1B or ADH5 or ADH4 or ADH1C Closed in the default model.

22. MAR08508
   NAD+ + propane-1,2-diol → H+ + lactaldehyde + NADH  (cytosol)
   Genes: ADHFE1 or ADH6 or PTGR3 or ADH1A or ADH7 or ADH1B or ADH5 or ADH4 or ADH1C Closed in the default model.

23. MAR03855, EC 1.1.1.21
   H+ + lactaldehyde + NADPH → NADP+ + propane-1,2-diol  (cytosol)
   Genes: AKR1B1 or AKR1B10 Closed in the default model.

24. MAR08503, EC 1.2.1.4, 1.2.1.5
   H2O + lactaldehyde + NAD+ → 2 H+ + L-lactate + NADH  (cytosol)
   Genes: ALDH3B1 or ALDH3A2 or ALDH3A1 or ALDH3B2 or ALDH9A1 or ALDH7A1 or ALDH1A3 Closed in the default model.

25. MAR08514, EC 1.1.2.4
   2 ferricytochrome C [mitochondria] + L-lactate [cytosol] → 2 ferrocytochrome C [mitochondria] + 2 H+ [cytosol] + pyruvate [cytosol]
   Genes: LDHD or CYB5D1 Closed in the default model.

26. MAR03854, EC 1.1.1.21
   H+ + methylglyoxal + NADH → lactaldehyde + NAD+  (cytosol)
   Genes: AKR1B1 or AKR1B10 Closed in the default model.

27. MAR08497, EC 1.1.1.21, 1.1.1.2
   H+ + methylglyoxal + NADPH → hydroxyacetone + NADP+  (cytosol)
   Genes: AKR7A2 or AKR1B1 or AKR1A1

28. MAR08500, EC 1.1.1.21, 1.1.1.2
   H+ + hydroxyacetone + NADPH → NADP+ + propane-1,2-diol  (cytosol)
   Genes: AKR7A2 or AKR1B1 or AKR1A1

29. MAR08501, EC 1.1.1.79, 1.1.1.81
   H+ + methylglyoxal + NADPH → D-lactaldehyde + NADP+  (cytosol)
   Genes: GRHPR

30. MAR08506, EC 1.2.1.3
   H2O + lactaldehyde + NAD+ → 2 H+ + L-lactate + NADH  (mitochondria)
   Genes: ALDH3A2 or ALDH2 or ALDH1B1 or ALDH9A1 or ALDH7A1 Closed in the default model.

31. MAR08511, EC 3.1.2.6
   (R)-S-lactoylglutathione + H2O → D-lactate + GSH + H+  (mitochondria)
   Genes: HAGH or HAGHL Closed in the default model.

32. MAR08516
   DHAP → methylglyoxal + Pi  (cytosol)
   Genes: AUH Closed in the default model.

33. MAR08517, EC 4.2.3.3
   GAP → methylglyoxal + Pi  (cytosol) Closed in the default model.

Subsystem: Pyruvate metabolism